One subsystem of AGORA2 Escherichia coli KTE87, a genome-scale metabolic model of Escherichia coli KTE87, version 2.01: 38 reactions and 69 genes.

1. 6-phospho-beta-glucosidase, EC 3.2.1.86
   H2O + Salicin 6-phosphate => 2-(Hydroxymethyl)phenol + D-Glucose 6-phosphate  (cytosol)
   Genes: WP_000643258.1 or A1W7_RS14530 or A1W7_RS07370 or A1W7_RS02545 or WP_000078752.1 or WP_001350137.1 or WP_000012597.1

2. alpha-D-Glucose 6-phosphate ketol-isomerase, EC 5.3.1.9
   D-Glucose 6-phosphate <=> beta-D-glucose 6-phosphate  (cytosol)
   Genes: WP_000789981.1 or A1W7_RS00850

3. beta-D-Glucose 6-phosphate ketol-isomerase, EC 5.3.1.9
   beta-D-glucose 6-phosphate <=> D-Fructose 6-phosphate  (cytosol)
   Genes: WP_000789981.1 or A1W7_RS00850

4. Phosphofructokinase, EC 2.7.1.11
   ATP + D-Fructose 6-phosphate => ADP + D-Fructose 1,6-bisphosphate + H+  (cytosol)
   Genes: 1182692.3.2268_23.peg or 1182692.3.4799_22.peg

5. Fructose-Bisphosphate Aldolase, EC 4.1.2.13
   D-Fructose 1,6-bisphosphate <=> Dihydroxyacetone phosphate + Glyceraldehyde 3-phosphate  (cytosol)
   Genes: 1182692.3.2784_4.peg or 1182692.3.3581_5.peg or 1182692.3.4290_5.peg

6. Triose-Phosphate Isomerase, EC 5.3.1.1
   Dihydroxyacetone phosphate <=> Glyceraldehyde 3-phosphate  (cytosol)
   Genes: 1182692.3.4802_45.peg

7. Glyceraldehyde-3-Phosphate Dehydrogenase, EC 1.2.1.12, 1.2.1.59
   Glyceraldehyde 3-phosphate + NAD+ + phosphate <=> 3-Phospho-D-glyceroyl phosphate + H+ + NADH  (cytosol)
   Genes: 1182692.3.1941_11.peg

8. Acylphosphatase, EC 3.6.1.7
   3-Phospho-D-glyceroyl phosphate + H2O => 3-Phospho-D-glycerate + H+ + phosphate  (cytosol)
   Genes: A1W7_RS17130

9. Phosphoglycerate Kinase, EC 2.7.2.3
   3-Phospho-D-glycerate + ATP <=> 3-Phospho-D-glyceroyl phosphate + ADP  (cytosol)
   Genes: 1182692.3.3582_30.peg

10. Diphosphoglyceromutase, EC 5.4.2.4
   3-Phospho-D-glyceroyl phosphate <=> 2,3-bisphosphonato-D-glycerate(5-) + H+  (cytosol)
   Genes: A1W7_RS11300 or A1W7_RS11375

11. Phosphoglycerate Mutase, EC 5.4.2.1, 5.4.2.11, 5.4.2.12
   D-Glycerate 2-phosphate <=> 3-Phospho-D-glycerate  (cytosol)
   Genes: 1182692.3.1281_33.peg or 1182692.3.364_33.peg

12. Fructose-Bisphosphatase, EC 3.1.3.11
   D-Fructose 1,6-bisphosphate + H2O => D-Fructose 6-phosphate + phosphate  (cytosol)
   Genes: 1182692.3.152_8.peg or 1182692.3.3591_10.peg or 1182692.3.4808_10.peg

13. Glucose-6-Phosphate Isomerase, EC 5.3.1.9
   D-Glucose 6-phosphate <=> D-Fructose 6-phosphate  (cytosol)
   Genes: 1182692.3.4916_27.peg

14. phosphoglucomutase, EC 5.4.2.2
   beta D-Glucose 1-phosphate <=> beta-D-glucose 6-phosphate  (cytosol)
   Genes: (WP_000775772.1 or A1W7_RS15265) or (A1W7_RS15265 or WP_000775772.1)

15. Phosphoglucomutase, EC 5.4.2.2, 5.4.2.5, 5.4.2.8
   D-Glucose 1-phosphate <=> D-Glucose 6-phosphate  (cytosol)
   Genes: A1W7_RS18370 or (WP_000775772.1 or A1W7_RS15265)

16. Salicin 6 phosphate glucohydrolase, EC 3.2.1.86
   H2O + Salicin 6-phosphate => 2-(Hydroxymethyl)phenol + beta-D-glucose 6-phosphate  (cytosol)
   Genes: (A1W7_RS02545 or A1W7_RS07370 or WP_000012597.1 or WP_001350137.1 or WP_000078752.1 or A1W7_RS14530 or WP_000643258.1) or (A1W7_RS14530 or WP_000643258.1 or WP_001350137.1 or WP_000012597.1 or WP_000078752.1 or A1W7_RS02545 or A1W7_RS07370)

17. Arbutin 6-phosphate glucohydrolase, EC 3.2.1.86
   Arbutin 6-phosphate + H2O => D-Glucose 6-phosphate + Hydroquinone  (cytosol)
   Genes: WP_000643258.1 or A1W7_RS14530 or A1W7_RS07370 or A1W7_RS02545 or WP_000078752.1 or WP_001350137.1 or WP_000012597.1

18. Arbutin 6-phosphate glucohydrolase, EC 3.2.1.86
   Arbutin 6-phosphate + H2O => beta-D-glucose 6-phosphate + Hydroquinone  (cytosol)
   Genes: (WP_000078752.1 or WP_000012597.1 or WP_001350137.1 or A1W7_RS07370 or A1W7_RS02545 or WP_000643258.1 or A1W7_RS14530) or (A1W7_RS14530 or WP_000643258.1 or WP_001350137.1 or WP_000012597.1 or WP_000078752.1 or A1W7_RS02545 or A1W7_RS07370)

19. alpha-D-Hexose 1-phosphate 1,6-phosphomutase
   alpha-D-Hexose 1-phosphate <=> alpha-D-Hexose 6-phosphate  (cytosol)
   Genes: WP_000775772.1 or A1W7_RS15265

20. alcohol dehydrogenase (ethanol), EC 1.1.1.1, 1.1.1.71
   Ethanol + NAD+ <=> Acetaldehyde + H+ + NADH  (cytosol)
   Genes: (A1W7_RS03395 or A1W7_RS15635 or A1W7_RS23045 or A1W7_RS14735 or WP_000234746.1 or A1W7_RS18430 or A1W7_RS19850 or WP_000737369.1 or A1W7_RS01675) or (A1W7_RS19850 or WP_000234746.1 or A1W7_RS18430 or A1W7_RS14735 or A1W7_RS23045 or A1W7_RS15635 or A1W7_RS03395 or A1W7_RS01675 or WP_000737369.1)

21. Aldehyde Dehydrogenase (Acetaldehyde, NAD), EC 1.2.1.3, 1.2.1.5
   Acetaldehyde + H2O + NAD+ => Acetate + 2 H+ + NADH  (cytosol)
   Genes: WP_001075697.1 or WP_000153502.1 or WP_000115964.1 or WP_000183973.1

22. Acetyl Coenzyme A Synthetase, EC 6.2.1.1
   Acetate + ATP + CoA => Acetyl-CoA + AMP + Diphosphate  (cytosol)
   Genes: A1W7_RS00555 or WP_000078223.1

23. pyruvate dehydrogenase (dihydrolipoamide) reversible, EC 2.3.1.12
   S-Acetyldihydrolipoamide + CoA <=> Acetyl-CoA + dihydrolipoamide  (cytosol)
   Genes: A1W7_RS21655

24. pyruvate dehydrogenase (dihydrolipoamide dehydrogenase), EC 1.8.1.4
   dihydrolipoamide + NAD+ => H+ + lipoamide + NADH  (cytosol)
   Genes: A1W7_RS21650 or A1W7_RS21650 or A1W7_RS19965

25. aldehyde dehydrogenase D glyceraldehyde NAD
   D-Glyceraldehyde + H2O + NAD+ => D-glycerate + 2 H+ + NADH  (cytosol)
   Genes: WP_000183973.1 or WP_000115964.1 or WP_000153502.1 or WP_001075697.1

26. 6-phospho-beta-glucosidase, EC 3.2.1.86
   6-Phospho-beta-D-glucosyl-(1,4)-D-glucose + H2O => D-Glucose 6-phosphate + D-glucose  (cytosol)
   Genes: (A1W7_RS07370 or A1W7_RS02545 or WP_000078752.1 or WP_000012597.1 or WP_001350137.1 or WP_000643258.1 or A1W7_RS14530) or (A1W7_RS14530 or WP_000643258.1 or WP_001350137.1 or WP_000012597.1 or WP_000078752.1 or A1W7_RS02545 or A1W7_RS07370)

27. aldose 1-epimerase (glucose), reversible, EC 5.1.3.3
   beta D-glucose <=> D-glucose  (cytosol)
   Genes: (A1W7_RS18130 or A1W7_RS01660) or A1W7_RS18115

28. Hexokinase (D-Glucose:ATP), EC 2.7.1.1, 2.7.1.2
   ATP + D-glucose => ADP + D-Glucose 6-phosphate + H+  (cytosol)
   Genes: WP_000170355.1 or A1W7_RS09635

29. Enolase, EC 4.2.1.11
   D-Glycerate 2-phosphate <=> H2O + Phosphoenolpyruvate  (cytosol)
   Genes: 1182692.3.3426_3.peg

30. Pyruvate Kinase, EC 2.7.1.40
   ADP + H+ + Phosphoenolpyruvate => ATP + Pyruvate  (cytosol)
   Genes: 1182692.3.2219_36.peg or 1182692.3.2405_36.peg

31. L-Lactate Dehydrogenase, EC 1.1.1.27
   L-lactate + NAD+ <=> H+ + NADH + Pyruvate  (cytosol)
   Genes: (A1W7_RS03315 or A1W7_RS23825) or (A1W7_RS23825 or A1W7_RS03315)

32. phosphoenolpyruvate synthase, EC 2.7.9.2
   ATP + H2O + Pyruvate => AMP + 2 H+ + Phosphoenolpyruvate + phosphate  (cytosol)
   Genes: WP_000069372.1 or A1W7_RS13595

33. fructose-1-phosphate kinase, EC 2.7.1.56
   ATP + D-Fructose 1-phosphate => ADP + D-Fructose 1,6-bisphosphate + H+  (cytosol)
   Genes: (unknown gene and (WP_000091263.1 or A1W7_RS10735)) or (A1W7_RS18125 or WP_000053414.1)

34. Glucose-1-phosphatase, irreversible
   D-Glucose 1-phosphate + H2O => D-glucose + phosphate  (cytosol)
   Genes: A1W7_RS17005

35. glucose-1-phosphate adenylyltransferase, EC 2.7.7.27
   ATP + D-Glucose 1-phosphate + H+ => ADP alpha-D-glucoside(2-) + Diphosphate  (cytosol)
   Genes: (WP_000253975.1 or A1W7_RS04205) and unknown gene

36. ATPD-glucose 6-phosphotransferase, EC 2.7.1.1
   ATP + beta D-glucose => ADP + beta-D-glucose 6-phosphate + H+  (cytosol)
   Genes: WP_000170355.1 or A1W7_RS09635

37. 3-Phospho-D-erythronate hydro-lyase
   3-Phospho-D-erythronate <=> H2O + Phosphoenol-4-deoxy-3-tetrulosonate  (cytosol)
   Genes: A1W7_RS10180 or WP_001255606.1

38. Phosphofructokinase, EC 2.7.1.11
   ATP + D-Tagatose 6-phosphate => ADP + H+ + D-Tagatose 1,6-biphosphate  (cytosol)
   Genes: (unknown gene and (WP_000091263.1 or A1W7_RS10735)) or A1W7_RS01485 or (A1W7_RS18125 or WP_000053414.1)

Subsystem: Glycolysis/gluconeogenesis